Taurine and hypotaurine metabolism in an organism or community that the file does not name
Subsystem of HOT1A3_DRAM_genome_annotated_KO_2023_05_03_10_00_30_gapfill_model_SEED_model (wosnat/HOT1A3-model), a genome-scale metabolic model of an organism or community that the file does not name. It holds 3 reactions and 5 genes.
The model file names no subsystems; reactions are grouped by the subsystem or pathway that their identifiers have in BiGG, VMH, KEGG or MetaCyc, so a group may be only a fragment of its pathway.

1. acetyl CoA phosphate acetyltransferase (rxn00173_c0), EC 2.3.1.8
   Phosphate + Acetyl-CoA => CoA + Acetylphosphate  (cytosol_0)
   Genes: ACZ81_RS07135

2. ATP:acetate phosphotransferase (rxn00225_c0), EC 2.7.2.1, 2.7.2.15
   ADP + Acetylphosphate => ATP + Acetate  (cytosol_0)
   Genes: ACZ81_RS07130

3. 5 L glutamyl peptide taurine 5 glutamyltransferase (rxn06025_c0), EC 2.3.2.2
   H+ + Taurine + (5-L-Glutamyl)-peptide <=> 5-Glutamyl-taurine + Peptide  (cytosol_0)
   Genes: ACZ81_RS01825 or ACZ81_RS11015 or ACZ81_RS02395